purine deoxyribonucleosides salvage in an organism or community that the file does not name
Subsystem of agita_genomic (mishakula-group/Dechloromonas_agitata_GSM), a genome-scale metabolic model of an organism or community that the file does not name. It holds 17 reactions and 6 genes.

- ATP-c0 + 2'-Deoxy-5-hydroxymethylcytidine-5'-diphosphate <=> ADP-c0 + 2'-Deoxy-5-hydroxymethylcytidine-5'-triphosphate in the cytosol. ATP:2'-deoxy-5-hydroxymethylcytidine-5'-diphosphate phosphotransferase (EC 2.7.4.6), encoded by NZ_KI912532_1_2132336_2132755.
- ADP-c0 + 2'-Deoxy-5-hydroxymethylcytidine-5'-diphosphate <=> H+-c0 + ATP-c0 + 5-Hydroxymethyldeoxycytidylate in the cytosol. ATP:5-hydroxymethyldeoxycytidylate phosphotransferase (EC 2.7.4.12, 2.7.4.13, 2.7.4.9), encoded by NZ_KI912532_1_1263520_1264131 or NZ_KI912532_1_2754428_2753820.
- ATP-c0 + UDP-c0 <=> ADP-c0 + UTP-c0 in the cytosol. ATP:UDP phosphotransferase (EC 2.7.4.6), encoded by NZ_KI912532_1_2132336_2132755.
- ATP-c0 + GDP-c0 <=> ADP-c0 + GTP-c0 in the cytosol. ATP:GDP phosphotransferase (EC 2.7.4.6), encoded by NZ_KI912532_1_2132336_2132755.
- ATP-c0 + NDP <=> ADP-c0 + NTP in the cytosol. ATP:nucleoside-diphosphate phosphotransferase (EC 2.7.4.6), encoded by NZ_KI912532_1_2132336_2132755.
- ATP-c0 + CDP-c0 <=> ADP-c0 + CTP-c0 in the cytosol. ATP:CDP phosphotransferase (EC 2.7.4.6), encoded by NZ_KI912532_1_2132336_2132755.
- ATP-c0 + IDP-c0 <=> ADP-c0 + ITP-c0 in the cytosol. ATP:IDP phosphotransferase (EC 2.7.4.6), encoded by NZ_KI912532_1_2132336_2132755.
- ATP-c0 + dADP-c0 <=> ADP-c0 + dATP-c0 in the cytosol. ATP:dADP phosphotransferase (EC 2.7.4.6), encoded by NZ_KI912532_1_2132336_2132755.
- H+-c0 + ATP-c0 + dAMP-c0 <=> ADP-c0 + dADP-c0 in the cytosol. ATP:dAMP phosphotransferase (EC 2.7.4.3), encoded by NZ_KI912532_1_1263520_1264131 or NZ_KI912532_1_3550922_3550275.
- ATP-c0 + dGDP-c0 <=> ADP-c0 + dGTP-c0 in the cytosol. ATP:dGDP phosphotransferase (EC 2.7.4.6), encoded by NZ_KI912532_1_2132336_2132755.
- H+-c0 + ATP-c0 + dGMP-c0 <=> ADP-c0 + dGDP-c0 in the cytosol. ATP:dGMP phosphotransferase (EC 2.7.4.8), encoded by NZ_KI912532_1_1263526_1264131 or NZ_KI912532_1_2754428_2753820.
- ATP-c0 + dTDP-c0 <=> ADP-c0 + TTP-c0 in the cytosol. ATP:dTDP phosphotransferase (EC 2.7.4.6), encoded by NZ_KI912532_1_2132336_2132755.
- H+-c0 + ATP-c0 + dTMP-c0 <=> ADP-c0 + dTDP-c0 in the cytosol. ATP:dTMP phosphotransferase (EC 2.7.4.12, 2.7.4.13, 2.7.4.9), encoded by NZ_KI912532_1_1263520_1264131 or NZ_KI912532_1_2754428_2753820.
- ATP-c0 + dCDP-c0 <=> ADP-c0 + dCTP-c0 in the cytosol. ATP:dCDP phosphotransferase (EC 2.7.4.6), encoded by NZ_KI912532_1_2132336_2132755.
- ATP-c0 + dUDP-c0 <=> ADP-c0 + dUTP-c0 in the cytosol. ATP:dUDP phosphotransferase (EC 2.7.4.6), encoded by NZ_KI912532_1_2132336_2132755.
- ATP-c0 + dIDP-c0 <=> ADP-c0 + dITP-c0 in the cytosol. ATP:dIDP phosphotransferase (EC 2.7.4.6), encoded by NZ_KI912532_1_2132336_2132755.
- ATP-c0 + Deoxynucleoside phosphate <=> ADP-c0 + Deoxynucleoside diphosphate in the cytosol. ATP:deoxynucleoside-phosphate phosphotransferase (EC 2.7.4.12, 2.7.4.13, 2.7.4.9), encoded by NZ_KI912532_1_1263520_1264131 or NZ_KI912532_1_2754428_2753820 or NZ_KI912532_1_3307739_3307098.